One subsystem of 102618.7 (emmamglass/Bacterial_Pathogens_GENRE_Database), a genome-scale metabolic model of Helicobacter pylori NCTC 11637 = CCUG 17874 = ATCC 43504 = JCM 12093: 16 reactions and 11 genes.
The model file names no subsystems; reactions are grouped by the subsystem or pathway that their identifiers have in BiGG, VMH, KEGG or MetaCyc, so a group may be only a fragment of its pathway.
Identifiers like hpyl:HPOK310_0826 are KEGG genes, often of other species, which seem to stand in for this genome's matching genes.

1. Phosphatidylcholine 2-acylhydrolase, EC 3.1.1.4
   H2O + Lecithin <=> Fatty acid + H+ + 2-Lysolecithin  (cytosol)
   Genes: hpyl:HPOK310_0826 or hpn:HPIN_04400

2. Phosphatidylcholine 1-acylhydrolase, EC 3.1.1.32
   H2O + Lecithin <=> 3-Lysolecithin + H+ + Fatty acid  (cytosol)
   Genes: hpyl:HPOK310_0826 or hpn:HPIN_04400

3. Phosphatidylserine 1-acylhydrolase, EC 3.1.1.32
   ps_BS + H2O <=> 2-Acyl-sn-glycero-3-phosphoserine + Carboxylic acid + H+  (cytosol)
   Genes: hpyl:HPOK310_0826 or hpn:HPIN_04400

4. Phosphatidylethanolamine 2-acylhydrolase, EC 3.1.1.4
   Phosphatidylethanolamine + H2O <=> L-2-Lysophosphatidylethanolamine + Carboxylic acid + H+  (cytosol)
   Genes: hpyl:HPOK310_0826 or hpn:HPIN_04400

5. Phosphatidylethanolamine 1-acylhydrolase, EC 3.1.1.32
   H2O + Phosphatidylethanolamine <=> L-1-Lysophosphatidylethanolamine + Carboxylic acid + H+  (cytosol)
   Genes: hpyl:HPOK310_0826 or hpn:HPIN_04400

6. 1.1.1.8-RXN, EC 1.1.1.94
   Glycerol-3-phosphate + NAD <=> NADH + H+ + Glycerone-phosphate  (cytosol)
   Genes: hhq:HPSH169_04890

7. Glycerol-3-Phosphate Dehydrogenase (Nad(P)+)-(Nadp), EC 1.1.1.94
   NADP + Glycerol-3-phosphate <=> NADPH + H+ + Glycerone-phosphate  (cytosol)
   Genes: hhq:HPSH169_04890

8. Phosphatidylcholine phosphatidohydrolase, EC 3.1.4.4
   H2O + Lecithin <=> Choline + H+ + 1,2-diacyl-sn-glycerol 3-phosphate  (cytosol)
   Genes: hmr:Hipma_0927

9. Phosphatidylethanolamine phosphatidohydrolase, EC 3.1.4.4
   H2O + Phosphatidylethanolamine <=> H+ + Aminoethanol + 1,2-diacyl-sn-glycerol 3-phosphate  (cytosol)
   Genes: hmr:Hipma_0927

10. CTP:phosphatidate cytidyltransferase, EC 2.7.7.41
   CTP + 1,2-diacyl-sn-glycerol 3-phosphate <=> PPi + CDP-diacylglycerol  (cytosol)
   Genes: hpb:HELPY_0218

11. CDPdiacylglycerol:sn-glycerol-3-phosphate 3-phosphatidyltransferase, EC 2.7.8.5
   CDP-diacylglycerol + Glycerol-3-phosphate <=> Phosphatidylglycerophosphate + CMP + H+  (cytosol)
   Genes: hpu:HPCU_02490

12. Phosphatidylglycerophosphate phosphohydrolase, EC 3.1.3.27
   H2O + Phosphatidylglycerophosphate <=> Phosphate + Phosphatidylglycerol  (cytosol)
   Genes: hpyb:HPOKI102_03370

13. cardiolipin synthase, EC 2.7.8.-
   2 Phosphatidylglycerol <=> Glycerol + Cardiolipin  (cytosol)
   Genes: acit:HPK19_19135

14. CDPdiacylglycerol phosphatidylhydrolase, EC 3.6.1.26
   H2O + CDP-diacylglycerol <=> CMP + 2 H+ + 1,2-diacyl-sn-glycerol 3-phosphate  (cytosol)
   Genes: hpyf:HPOKI422_02660

15. Phsophatidyl-L-serine carboxy-lyase, EC 4.1.1.65
   H+ + ps_BS <=> CO2 + Phosphatidylethanolamine  (cytosol)
   Genes: lbj:LBJ_1632 or hpa:HPAG1_1304

16. 2,3-bis-(O-phytanyl)-sn-glycerol 1-phosphate:acceptor oxidoreductase, EC 1.3.99.34
   (2S)-2,3-bis{[(3R,7R,11R)-3,7,11,15-tetramethylhexadecyl]oxy}propyl phosphate + A <=> 2,3-Bis-O-(geranylgeranyl)glycerol 1-phosphate + AH2  (cytosol)

Subsystem: Glycerophospholipid metabolism